Brevinemataceae_MAG_02_testmultiplegenomes (TheMEMOLab/SalmonMicrobialGenomeAtlas_SMGA): Pyrimidine catabolism
Organism: an organism or community that the file does not name
7 reactions and 3 genes.

1. DUTP Diphosphatase, EC 3.6.1.-, 3.6.1.23, 3.6.1.9
   dUTP + H2O -> dUMP + H+ + Diphosphate  (cytosol)
   Genes: Brevinemataceae_MAG_02__testmultiplegenomes.RAST.CDS.920

2. 5-Nucleotidase (dUMP), EC 3.1.3.5, 3.1.3.89
   dUMP + H2O -> Deoxyuridine + phosphate  (cytosol)
   Genes: Brevinemataceae_MAG_02__testmultiplegenomes.RAST.CDS.649 or Brevinemataceae_MAG_02__testmultiplegenomes.RAST.CDS.649 or Brevinemataceae_MAG_02__testmultiplegenomes.RAST.CDS.642

3. 5-Nucleotidase (UMP), EC 3.1.3.5
   H2O + UMP -> phosphate + Uridine  (cytosol)
   Genes: Brevinemataceae_MAG_02__testmultiplegenomes.RAST.CDS.642 or Brevinemataceae_MAG_02__testmultiplegenomes.RAST.CDS.649

4. 5-Nucleotidase (CMP), EC 3.1.3.5, 3.1.3.91
   CMP + H2O -> Cytidine + phosphate  (cytosol)
   Genes: Brevinemataceae_MAG_02__testmultiplegenomes.RAST.CDS.642 or Brevinemataceae_MAG_02__testmultiplegenomes.RAST.CDS.649

5. 5-Nucleotidase (dTMP), EC 3.1.3.35, 3.1.3.5, 3.1.3.89
   dTMP + H2O -> phosphate + Thymidine  (cytosol)
   Genes: Brevinemataceae_MAG_02__testmultiplegenomes.RAST.CDS.642 or Brevinemataceae_MAG_02__testmultiplegenomes.RAST.CDS.649

6. 5-Nucleotidase (dCMP), EC 3.1.3.5, 3.1.3.89
   dCMP + H2O -> Deoxycytidine + phosphate  (cytosol)
   Genes: Brevinemataceae_MAG_02__testmultiplegenomes.RAST.CDS.649 or Brevinemataceae_MAG_02__testmultiplegenomes.RAST.CDS.642

7. ATP:Deoxycitidine 5-Phosphotransferase
   ATP + Deoxycytidine -> ADP + dCMP + H+  (cytosol)